KBase model GCF_001562115.1: Fatty acid biosynthesis
Organism: Alteromonas stellipolaris
21 reactions and 18 genes.
The model file names no subsystems; reactions are grouped by the subsystem or pathway that their identifiers have in BiGG, VMH, KEGG or MetaCyc, so a group may be only a fragment of its pathway.

1. biotin-carboxyl-carrier-protein:carbon-dioxide ligase (ADP-forming), EC 6.3.4.14
   ATP + H2CO3 + Holo-[carboxylase] <=> ADP + Phosphate + H+ + Carboxybiotin-carboxyl-carrier protein  (cytosol)
   Genes: AVL57_RS18930 and AVL57_RS18935

2. [Acyl-carrier-protein] acetyltransferase
   CoA + H+ + hexadecanoyl-acp <=> Palmitoyl-CoA + ACP  (cytosol)
   Genes: AVL57_RS06790

3. Malonyl-CoA:[acyl-carrier-protein] S-malonyltransferase, EC 2.3.1.39, 2.3.1.85, 2.3.1.86
   H+ + Malonyl-CoA + ACP <=> CoA + Malonyl-acyl-carrierprotein-  (cytosol)
   Genes: AVL57_RS06790

4. butyryl-[acyl-carrier protein]:malonyl-[acyl-carrier-protein] C-acyltransferase (decarboxylating), EC 2.3.1.179, 2.3.1.180, 2.3.1.41
   Butyryl-ACP + Malonyl-acyl-carrierprotein- => CO2 + 3-Oxohexanoyl-[acp] + ACP  (cytosol)
   Genes: (AVL57_RS15255 and AVL57_RS06795 and AVL57_RS06775) or AVL57_RS12275

5. (3R)-3-Hydroxyhexanoyl-[acyl-carrier-protein]:NADP+ oxidoreductase, EC 1.1.1.100, 2.3.1.85, 2.3.1.86
   NADP + D-3-Hydroxyhexanoyl-[acp] <=> NADPH + 3-Oxohexanoyl-[acp]  (cytosol)
   Genes: AVL57_RS16390 and AVL57_RS06785 and AVL57_RS14005 and AVL57_RS09825

6. acetyl-CoA:[acyl-carrier-protein] S-acetyltransferase, EC 2.3.1.179, 2.3.1.180, 2.3.1.38
   Acetyl-CoA + ACP <=> CoA + Acetyl-ACP  (cytosol)
   Genes: AVL57_RS15255 and AVL57_RS06795 and AVL57_RS06775

7. Acyl-[acyl-carrier-protein]:malonyl-[acyl-carrier-protein] C-acyltransferase (decarboxylating), EC 2.3.1.179, 2.3.1.180, 2.3.1.41
   Malonyl-acyl-carrierprotein- + Acetyl-ACP => CO2 + Acetoacetyl-ACP + ACP  (cytosol)
   Genes: (AVL57_RS15255 and AVL57_RS06795 and AVL57_RS06775) or AVL57_RS12275

8. (3R)-3-Hydroxybutanoyl-[acyl-carrier protein]:NADP+ oxidoreductase, EC 1.1.1.100, 2.3.1.85, 2.3.1.86
   NADP + (R)-3-Hydroxybutanoyl-[acyl-carrier protein] <=> NADPH + Acetoacetyl-ACP  (cytosol)
   Genes: AVL57_RS16390 and AVL57_RS06785 and AVL57_RS14005 and AVL57_RS09825

9. fatty-acyl-ACP synthase (n-C14:0ACP), mitochondrial
   H2O + 2 NADP + CO2 + Myristoyl-ACP + ACP => 2 NADPH + 2 H+ + Dodecanoyl-ACP + Malonyl-acyl-carrierprotein-  (cytosol)

10. dodecanoyl-[acyl-carrier-protein]:malonyl-[acyl-carrier-protein] C-acyltransferase (decarboxylating), EC 2.3.1.179, 2.3.1.180, 2.3.1.41
   Dodecanoyl-ACP + Malonyl-acyl-carrierprotein- => CO2 + 3-oxotetradecanoyl-acp + ACP  (cytosol)
   Genes: (AVL57_RS15255 and AVL57_RS06795 and AVL57_RS06775) or AVL57_RS12275

11. (3R)-3-Hydroxytetradecanoyl-[acyl-carrier-protein]:NADP+ oxidoreductase, EC 1.1.1.100, 2.3.1.85, 2.3.1.86
   NADP + HMA <=> NADPH + 3-oxotetradecanoyl-acp  (cytosol)
   Genes: AVL57_RS16390 and AVL57_RS06785 and AVL57_RS14005 and AVL57_RS09825

12. hexanoyl-[acyl-carrier protein]:malonyl-[acyl-carrier-protein] C-acyltransferase (decarboxylating), EC 2.3.1.179, 2.3.1.180, 2.3.1.41
   H+ + Hexanoyl-ACP + Malonyl-acyl-carrierprotein- => CO2 + 3-oxooctanoyl-acp + ACP  (cytosol)
   Genes: (AVL57_RS15255 and AVL57_RS06795 and AVL57_RS06775) or AVL57_RS12275

13. (3R)-3-Hydroxyoctanoyl-[acyl-carrier-protein]:NADP+ oxidoreductase, EC 1.1.1.100, 2.3.1.85, 2.3.1.86
   NADP + (R)-3-Hydroxyoctanoyl-[acyl-carrier protein] <=> NADPH + H+ + 3-oxooctanoyl-acp  (cytosol)
   Genes: AVL57_RS16390 and AVL57_RS06785 and AVL57_RS14005 and AVL57_RS09825

14. Decanoyl-[acyl-carrier protein]:malonyl-[acyl-carrier-protein] C-acyltransferase (decarboxylating), EC 2.3.1.179, 2.3.1.180, 2.3.1.41
   Decanoyl-ACP + Malonyl-acyl-carrierprotein- => CO2 + 3-oxododecanoyl-acp + ACP  (cytosol)
   Genes: (AVL57_RS15255 and AVL57_RS06795 and AVL57_RS06775) or AVL57_RS12275

15. (3R)-3-Hydroxydodecanoyl-[acyl-carrier-protein]:NADP+ oxidoreductase, EC 1.1.1.100, 2.3.1.85, 2.3.1.86
   NADP + D-3-Hydroxydodecanoyl-[acp] <=> NADPH + 3-oxododecanoyl-acp  (cytosol)
   Genes: AVL57_RS16390 and AVL57_RS14005 and AVL57_RS09825 and AVL57_RS06785

16. Tetradecanoyl-[acyl-carrier protein]:malonyl-[acyl-carrier-protein] C-acyltransferase (decarboxylating), EC 2.3.1.179, 2.3.1.180, 2.3.1.41
   Myristoyl-ACP + Malonyl-acyl-carrierprotein- => CO2 + 3-oxohexadecanoyl-acp + ACP  (cytosol)
   Genes: (AVL57_RS15255 and AVL57_RS06795 and AVL57_RS06775) or AVL57_RS12275

17. (3R)-3-Hydroxypalmitoyl-[acyl-carrier-protein]:NADP+ oxidoreductase, EC 1.1.1.100, 2.3.1.85, 2.3.1.86
   NADP + R-3-hydroxypalmitoyl-acyl-carrierprotein- <=> NADPH + 3-oxohexadecanoyl-acp  (cytosol)
   Genes: AVL57_RS16390 and AVL57_RS06785 and AVL57_RS14005 and AVL57_RS09825

18. Octanoyl-[acyl-carrier protein]:malonyl-[acyl-carrier-protein] C-acyltransferase (decarboxylating), EC 2.3.1.179, 2.3.1.180, 2.3.1.41
   Octanoyl-ACP + Malonyl-acyl-carrierprotein- => CO2 + 3-oxodecanoyl-acp + ACP  (cytosol)
   Genes: (AVL57_RS15255 and AVL57_RS06795 and AVL57_RS06775) or AVL57_RS12275

19. (3R)-3-Hydroxydecanoyl-[acyl-carrier-protein]:NADP+ oxidoreductase, EC 1.1.1.100, 2.3.1.85, 2.3.1.86
   NADP + (R)-3-Hydroxydecanoyl-[acyl-carrier protein] <=> NADPH + H+ + 3-oxodecanoyl-acp  (cytosol)
   Genes: AVL57_RS16390 and AVL57_RS14005 and AVL57_RS09825 and AVL57_RS06785

20. fatty-acid--CoA ligase (hexadecenoate), peroxisomal
   ATP + CoA + hexadecenoate => PPi + AMP + Hexadecenoyl-CoA  (cytosol)
   Genes: AVL57_RS12695 and AVL57_RS12560 and AVL57_RS09820 and AVL57_RS03620 and AVL57_RS01225 and AVL57_RS11420 and AVL57_RS01230

21. Palmitate:CoA ligase (AMP-forming), EC 6.2.1.3
   ATP + CoA + Palmitate => PPi + AMP + H+ + Palmitoyl-CoA  (cytosol)
   Genes: AVL57_RS12695 and AVL57_RS12560 and AVL57_RS09820 and AVL57_RS03620 and AVL57_RS11420 and AVL57_RS01225 and AVL57_RS01230